Cardiolipin Biosynthesis CL(18:0/16:1(9Z)/18:0/18:1(9Z)) (SMP0093449, PW094470)

Organism: Rattus norvegicus
Category: Metabolic

Description:
Cardiolipin (CL) is an important component of the inner mitochondrial membrane where it constitutes about 20% of the total lipid composition. It is essential for the optimal function of numerous enzymes that are involved in mitochondrial energy metabolism (Wikipedia). Cardiolipin biosynthesis occurs mainly in the mitochondria, but there also exists an alternative synthesis route for CDP-diacylglycerol that takes place in the endoplasmic reticulum. This second route may supplement this pathway. All membrane-localized enzymes are coloured dark green in the image. First, dihydroxyacetone phosphate (or glycerone phosphate) from glycolysis is used by the cytosolic enzyme glycerol-3-phosphate dehydrogenase [NAD(+)] to synthesize sn-glycerol 3-phosphate. Second, the mitochondrial outer membrane enzyme glycerol-3-phosphate acyltransferase esterifies an acyl-group to the sn-1 position of sn-glycerol 3-phosphate to form 1-acyl-sn-glycerol 3-phosphate (lysophosphatidic acid or LPA). Third, the enzyme 1-acyl-sn-glycerol-3-phosphate acyltransferase converts LPA into phosphatidic acid (PA or 1,2-diacyl-sn-glycerol 3-phosphate) by esterifying an acyl-group to the sn-2 position of the glycerol backbone. PA is then transferred to the inner mitochondrial membrane to continue cardiolipin synthesis. Fourth, magnesium-dependent phosphatidate cytidylyltransferase catalyzes the conversion of PA into CDP-diacylglycerol. Fifth, CDP-diacylglycerol--glycerol-3-phosphate 3-phosphatidyltransferase synthesizes phosphatidylglycerophosphate (PGP). Sixth, phosphatidylglycerophosphatase and protein-tyrosine phosphatase dephosphorylates PGP to form phosphatidylglycerol (PG). Last, cardiolipin synthase catalyzes the synthesis of cardiolipin by transferring a phosphatidyl group from a second CDP-diacylglycerol to PG. It requires a divalent metal cation cofactor.

Proteins:
Phosphatidate cytidylyltransferase (Cds2, G3V8W2); Phosphatidylglycerophosphatase and protein-tyrosine phosphatase 1 (Ptpmt1, G3V7B6); CDP-diacylglycerol--glycerol-3-phosphate 3-phosphatidyltransferase (Pgs1, D4A5W8); Cardiolipin synthase (CMP-forming) (Crls1, Q5U2V5); Glycerol-3-phosphate dehydrogenase [NAD(+)] (Gpd1l, D3ZAP9); Glycerol-3-phosphate acyltransferase 2, mitochondrial (Gpat2, D3ZI76); 1-acylglycerol-3-phosphate O-acyltransferase 1

Metabolites:
CDP-DG(18:0/16:1(9Z)); CDP-DG(18:0/18:1(9Z)); CL(18:0/16:1(9Z)/18:0/18:1(9Z)); Coenzyme A; Cytidine monophosphate; Cytidine triphosphate; Dihydroxyacetone phosphate; Glycerol 3-phosphate; Hydrogen Ion; LPA(18:0/0:0); NAD; NADH; PA(18:0/16:1(9Z)); PG(18:0/16:1(9Z)); PGP(18:0/16:1(9Z)); Palmitoleyl-CoA; Phosphate; Pyrophosphate; Stearoyl-CoA; Water

Reactions and transport:
1. NADH + Dihydroxyacetone phosphate + Hydrogen Ion => NAD + Glycerol 3-phosphate; catalysed by Glycerol-3-phosphate dehydrogenase [NAD(+)], cytoplasmic (Gpd1l)
2. Stearoyl-CoA + Glycerol 3-phosphate => Coenzyme A + LPA(18:0/0:0); catalysed by Glycerol-3-phosphate acyltransferase 2, mitochondrial (Gpat2)
3. LPA(18:0/0:0) + Palmitoleyl-CoA => Coenzyme A + PA(18:0/16:1(9Z)); catalysed by 1-acylglycerol-3-phosphate O-acyltransferase 1
4. Transport: PA(18:0/16:1(9Z)) [Mitochondrial Outer Membrane] => PA(18:0/16:1(9Z)) [Mitochondrial Inner Membrane]
5. Cytidine triphosphate + PA(18:0/16:1(9Z)) => Pyrophosphate + CDP-DG(18:0/16:1(9Z)); catalysed by Phosphatidate cytidylyltransferase (Cds2); EC 2.7.7.41
6. CDP-DG(18:0/16:1(9Z)) + Glycerol 3-phosphate => Cytidine monophosphate + PGP(18:0/16:1(9Z)); catalysed by CDP-diacylglycerol--glycerol-3-phosphate 3-phosphatidyltransferase (Pgs1); EC 2.7.8.5
7. Water + PGP(18:0/16:1(9Z)) => PG(18:0/16:1(9Z)) + Phosphate; catalysed by Phosphatidylglycerophosphatase and protein-tyrosine phosphatase 1 (Ptpmt1)
8. CDP-DG(18:0/18:1(9Z)) + PG(18:0/16:1(9Z)) => Cytidine monophosphate + CL(18:0/16:1(9Z)/18:0/18:1(9Z)); catalysed by Cardiolipin synthase (CMP-forming) (Crls1)

Linked pathways:
Glycolysis via Dihydroxyacetone phosphate